Fischerella-sp-NIES-3754 (paromita98/RECONSTRUCTION-OF-GENOME-SCALE-METABOLIC-MODEL): thiamine salvage IV (yeast)
Organism: an organism or community that the file does not name
8 reactions.

1. ATP:thiamine diphosphotransferase (rxn00440_c0), EC 2.7.6.2
   ATP + Thiamin => H+ + TPP + AMP  (cytosol)

2. ATP:thiamine-diphosphate phosphotransferase (rxn00437_c0), EC 2.7.6.2
   TPP + ATP => ADP + Thiamin triphosphate  (cytosol)

3. Thiamin hydrolase (rxn01537_c0), EC 3.5.99.2
   H2O + Thiamin => H+ + Toxopyrimidine + 4-Methyl-5--2-hydroxyethyl-thiazole  (cytosol)

4. ATP:4-amino-5-hydroxymethyl-2-methylpyrimidine 5-phosphotransferase (rxn02484_c0), EC 2.7.1.49
   ATP + Toxopyrimidine => H+ + ADP + 4-Amino-5-phosphomethyl-2-methylpyrimidine  (cytosol)

5. ATP:4-amino-2-methyl-5-phosphomethylpyrimidine phosphotransferase (rxn03108_c0), EC 2.7.4.7
   H+ + ATP + 4-Amino-5-phosphomethyl-2-methylpyrimidine <=> ADP + 4-Amino-2-methyl-5-diphosphomethylpyrimidine  (cytosol)

6. 2-methyl-4-amino-5-hydroxymethylpyrimidine-diphosphate:4-methyl-5-(2-phosphoethyl)-thiazole 2-methyl-4-aminopyridine-5-methenyltransferase (rxn02305_c0), EC 2.5.1.3
   4-Methyl-5--2-phosphoethyl-thiazole + 4-Amino-2-methyl-5-diphosphomethylpyrimidine => PPi + Thiamine phosphate  (cytosol)

7. thiamine-phosphate diphosphorylase (rxn23042_c0), EC 2.5.1.3
   H+ + 4-Amino-2-methyl-5-diphosphomethylpyrimidine + 2-(2-Carboxy-4-methylthiazol-5-yl)ethyl phosphate => PPi + CO2 + Thiamine phosphate  (cytosol)

8. ATP:4-methyl-5-(2-hydroxyethyl)-thiazole 2-phosphotransferase (rxn03075_c0), EC 2.7.1.50
   ATP + 4-Methyl-5--2-hydroxyethyl-thiazole => H+ + ADP + 4-Methyl-5--2-phosphoethyl-thiazole  (cytosol)